One subsystem of filtered-Reactions.tbl (DriesClose/Validation-PaRMMoSaHN), a genome-scale metabolic model of an organism or community that the file does not name: 37 reactions and 6 genes.

reaction | equation | compartment | EC | gene rule | PMID
Butyryl-[acyl-carrier protein]:malonyl-CoA C-acyltransferase(decarboxylating, oxoacyl- and enoyl-reducing) | H+ + NADH + But-2-enoyl-[acyl-carrier protein] => NAD + Butyryl-ACP | cytosol | 1.3.1.9 | BCPNCO_18245 or BCPNCO_18250 | -
butyryl-[acyl-carrier protein]:malonyl-[acyl-carrier-protein] C-acyltransferase (decarboxylating) | H+ + Butyryl-ACP + Malonyl-acyl-carrierprotein- => CO2 + 3-Oxohexanoyl-[acp] + ACP | cytosol | 2.3.1.179, 2.3.1.41 | BCPNCO_10345 or BCPNCO_18235 or BCPNCO_18245 or BCPNCO_18260 or BCPNCO_19560 | -
Tetradecanoyl-[acyl-carrier protein]:malonyl-CoA C-acyltransferase(decarboxylating, oxoacyl- and enoyl-reducing) | H+ + NADH + (2E)-Tetradecenoyl-[acp] => NAD + Myristoyl-ACP | cytosol | 1.3.1.9 | BCPNCO_18245 or BCPNCO_18250 | -
Tetradecanoyl-[acyl-carrier protein]:malonyl-[acyl-carrier-protein] C-acyltransferase (decarboxylating) | H+ + Myristoyl-ACP + Malonyl-acyl-carrierprotein- => CO2 + 3-oxohexadecanoyl-acp + ACP | cytosol | 2.3.1.179, 2.3.1.41 | BCPNCO_10345 or BCPNCO_18235 or BCPNCO_18245 or BCPNCO_18260 or BCPNCO_19560 | -
Dodecanoyl-[acyl-carrier protein]:malonyl-CoA C-acyltransferase(decarboxylating, oxoacyl- and enoyl-reducing) | H+ + NADH + (2E)-Dodecenoyl-[acp] => NAD + Dodecanoyl-ACP | cytosol | 1.3.1.9 | BCPNCO_18245 or BCPNCO_18250 | -
dodecanoyl-[acyl-carrier-protein]:malonyl-[acyl-carrier-protein] C-acyltransferase (decarboxylating) | H+ + Dodecanoyl-ACP + Malonyl-acyl-carrierprotein- => CO2 + 3-oxotetradecanoyl-acp + ACP | cytosol | 2.3.1.179, 2.3.1.41 | BCPNCO_10345 or BCPNCO_18235 or BCPNCO_18245 or BCPNCO_18260 or BCPNCO_19560 | -
Octanoyl-[acyl-carrier protein]:malonyl-CoA C-acyltransferase(decarboxylating, oxoacyl- and enoyl-reducing) | H+ + NADH + (2E)-Octenoyl-[acp] => NAD + Octanoyl-ACP | cytosol | 1.3.1.9 | BCPNCO_18245 or BCPNCO_18250 | -
Octanoyl-[acyl-carrier protein]:malonyl-[acyl-carrier-protein] C-acyltransferase (decarboxylating) | H+ + Octanoyl-ACP + Malonyl-acyl-carrierprotein- => CO2 + 3-oxodecanoyl-acp + ACP | cytosol | 2.3.1.179, 2.3.1.41 | BCPNCO_10345 or BCPNCO_18235 or BCPNCO_18245 or BCPNCO_18260 or BCPNCO_19560 | -
Hexanoyl-[acyl-carrier protein]:malonyl-CoA C-acyltransferase(decarboxylating, oxoacyl- and enoyl-reducing) | H+ + NADH + (2E)-Hexenoyl-[acp] => NAD + Hexanoyl-ACP | cytosol | 1.3.1.9 | BCPNCO_18245 or BCPNCO_18250 | -
hexanoyl-[acyl-carrier protein]:malonyl-[acyl-carrier-protein] C-acyltransferase (decarboxylating) | H+ + Hexanoyl-ACP + Malonyl-acyl-carrierprotein- => CO2 + 3-oxooctanoyl-acp + ACP | cytosol | 2.3.1.179, 2.3.1.41 | BCPNCO_10345 or BCPNCO_18235 or BCPNCO_18245 or BCPNCO_18260 or BCPNCO_19560 | -
Decanoyl-[acyl-carrier protein]:malonyl-CoA C-acyltransferase(decarboxylating, oxoacyl- and enoyl-reducing) | H+ + NADH + (2E)-Decenoyl-[acp] => NAD + Decanoyl-ACP | cytosol | 1.3.1.9 | BCPNCO_18245 or BCPNCO_18250 | -
Decanoyl-[acyl-carrier protein]:malonyl-[acyl-carrier-protein] C-acyltransferase (decarboxylating) | H+ + Decanoyl-ACP + Malonyl-acyl-carrierprotein- => CO2 + 3-oxododecanoyl-acp + ACP | cytosol | 2.3.1.179, 2.3.1.41 | BCPNCO_10345 or BCPNCO_18235 or BCPNCO_18245 or BCPNCO_18260 or BCPNCO_19560 | -
Hexadecanoyl-[acyl-carrier protein]:malonyl-CoA C-acyltransferase(decarboxylating, oxoacyl- and enoyl-reducing) | H+ + NADH + (2E)-Hexadecenoyl-[acp] => NAD + hexadecanoyl-acp | cytosol | 1.3.1.9 | BCPNCO_18245 or BCPNCO_18250 | -
Octanoyl-[acyl-carrier protein]:malonyl-CoA C-acyltransferase(decarboxylating, oxoacyl- and enoyl-reducing and thioester-hydrolysing) | H+ + NADPH + (2E)-Octenoyl-[acp] => NADP + Octanoyl-ACP | cytosol | 2.3.1.86, 2.3.1.85 | BCPNCO_18245 or BCPNCO_18250 | -
Dodecanoyl-[acyl-carrier protein]: malonyl-CoA C-acyltransferase(decarboxylating, oxoacyl- and enoyl-reducing and thioester-hydrolysing) | H+ + NADPH + (2E)-Dodecenoyl-[acp] => NADP + Dodecanoyl-ACP | cytosol | 2.3.1.86, 2.3.1.85 | BCPNCO_18245 or BCPNCO_18250 | -
Hexanoyl-[acyl-carrier protein]:oxoacyl- and enoyl-reducing and thioester-hydrolysing) | H+ + NADPH + (2E)-Hexenoyl-[acp] => NADP + Hexanoyl-ACP | cytosol | 2.3.1.86, 2.3.1.85 | BCPNCO_18245 or BCPNCO_18250 | -
acyl-[acyl-carrier-protein]:NAD+ oxidoreductase | H+ + NADH + trans-2,3-Dehydroacyl-[acyl-carrier protein] => NAD + Acyl-[acyl-carrier protein] | cytosol | 1.3.1.9 | BCPNCO_18250 | -
Acyl-[acyl-carrier protein]:NADP+ oxidoreductase (A-specific) | H+ + NADPH + trans-2,3-Dehydroacyl-[acyl-carrier protein] => NADP + Acyl-[acyl-carrier protein] | cytosol | 1.3.1.10, 1.3.1.104, 1.3.1.39 | BCPNCO_18250 | -
rxn07579 | H+ + NADH + (2E)-Octadecenoyl-[acp] => NAD + Stearoyl-[acyl-carrier protein] | cytosol | 1.3.1.9 | BCPNCO_18250 | -
3-oxoacyl-[acyl-carrier-protein] synthase (n-C12:1) | H+ + Malonyl-acyl-carrierprotein- + cis-dec-3-enoyl-[acyl-carrier protein] => CO2 + ACP + 3-oxo-cis-dodec-5-enoyl-[acyl-carrier protein] | cytosol | 2.3.1.179, 2.3.1.41 | BCPNCO_10345 or BCPNCO_18235 or BCPNCO_19560 | -
enoyl-[acyl-carrier-protein] reductase (NADH) (n-C12:1) | H+ + NADH + trans-3-cis-5-dodecenoyl-[acyl-carrier protein] <=> NAD + cis-dodec-5-enoyl-[acyl-carrier protein] | cytosol | 1.3.1.9 | BCPNCO_18250 | -
3-oxoacyl-[acyl-carrier-protein] synthase (n-C14:1) | H+ + Malonyl-acyl-carrierprotein- + cis-dodec-5-enoyl-[acyl-carrier protein] => CO2 + ACP + 3-oxo-cis-myristol-7-eoyl-[acyl-carrier protein] | cytosol | 2.3.1.179, 2.3.1.41 | BCPNCO_10345 or BCPNCO_18235 or BCPNCO_19560 | -
enoyl-[acyl-carrier-protein] reductase (NADH) (n-C14:1) | H+ + NADH + trans-3-cis-7-myristoleoyl-[acyl-carrier protein] <=> NAD + Tetradecenoyl-ACP | cytosol | 1.3.1.9 | BCPNCO_18250 | -
3-oxoacyl-[acyl-carrier-protein] synthase (n-C16:1) | H+ + Malonyl-acyl-carrierprotein- + Tetradecenoyl-ACP => CO2 + ACP + 3-oxo-cis-palm-9-eoyl-[acyl-carrier protein] | cytosol | 2.3.1.179, 2.3.1.41 | BCPNCO_10345 or BCPNCO_18235 or BCPNCO_19560 | -
trans hexadecenoyl-[acp] reductase | H+ + NADH + (2E)-Hexadecenoyl-[acp] => NAD + Palmitoyl-ACP | cytosol | 1.3.1.9 | BCPNCO_18250 | -
3-oxoacyl-[acyl-carrier-protein] synthase (n-C18:0) | H+ + Malonyl-acyl-carrierprotein- + Palmitoyl-ACP => CO2 + ACP + 3-Oxooctadecanoyl-[acyl-carrier protein] | cytosol | 2.3.1.179, 2.3.1.41 | BCPNCO_10345 or BCPNCO_18235 or BCPNCO_19560 | -
trans hexadecenoyl-[acp] reductase (NADPH, B-specific) | H+ + NADPH + (2E)-Hexadecenoyl-[acp] <=> NADP + Palmitoyl-ACP | cytosol | 1.3.1.10, 1.3.1.104, 1.3.1.39 | BCPNCO_18250 | -
enoyl-[acyl-carrier-protein] reductase (NADH) (n-C16:1) | H+ + NADH + trans-3-cis-9-palmitoleoyl-[acyl-carrier protein] <=> NAD + Hexadecenoyl-ACP | cytosol | 1.3.1.9 | BCPNCO_18250 | -
3-oxoacyl-[acyl-carrier-protein] synthase (n-C18:1) | H+ + Malonyl-acyl-carrierprotein- + Hexadecenoyl-ACP => CO2 + ACP + 3-oxo-cis-vacc-11-enoyl-[acyl-carrier protein] | cytosol | 2.3.1.179, 2.3.1.41 | BCPNCO_10345 or BCPNCO_18235 or BCPNCO_19560 | -
enoyl-[acyl-carrier-protein] reductase (NADH) (n-C18:1) | H+ + NADH + trans-3-cis-11-vacceoyl-[acyl-carrier protein] <=> NAD + Octadecenoyl-ACP | cytosol | 1.3.1.9 | BCPNCO_18250 | -
b-ketoacyl synthetase (Iso-C14:0) | 12 H+ + 8 NADPH + 4 Malonyl-acyl-carrierprotein- + Iso-C6:0 ACP => 4 H2O + 4 CO2 + 8 NADP + 4 ACP + Iso-C14:0 ACP | cytosol | 2.3.1.179, 2.3.1.41 | BCPNCO_10345 or BCPNCO_18235 or BCPNCO_19560 | -
b-ketoacyl synthetase (Iso-C15:0) | 12 H+ + 8 NADPH + 4 Malonyl-acyl-carrierprotein- + Iso-C7:0 ACP => 4 H2O + 4 CO2 + 8 NADP + 4 ACP + iso-C15:0 ACP | cytosol | 2.3.1.179, 2.3.1.41 | BCPNCO_10345 or BCPNCO_18235 or BCPNCO_19560 | -
b-ketoacyl synthetase (C15:0) | 15 H+ + 10 NADPH + 5 Malonyl-acyl-carrierprotein- + Fatty Acid (n-C5:0 ACP) => 5 H2O + 5 CO2 + 10 NADP + 5 ACP + pentadecanoyl-ACP (n-C15:0ACP) | cytosol | 2.3.1.179, 2.3.1.41 | BCPNCO_10345 or BCPNCO_18235 or BCPNCO_19560 | -
b-ketoacyl synthetase (Iso-C16:0) | 15 H+ + 10 NADPH + 5 Malonyl-acyl-carrierprotein- + Iso-C6:0 ACP => 5 H2O + 5 CO2 + 10 NADP + 5 ACP + Iso-C16:0 ACP | cytosol | 2.3.1.179, 2.3.1.41 | BCPNCO_10345 or BCPNCO_18235 or BCPNCO_19560 | -
b-ketoacyl synthetase (C17:0) | 18 H+ + 12 NADPH + 6 Malonyl-acyl-carrierprotein- + Fatty Acid (n-C5:0 ACP) => 6 H2O + 6 CO2 + 12 NADP + 6 ACP + heptadecanoyl-ACP (n-C17:0ACP) | cytosol | 2.3.1.179, 2.3.1.41 | BCPNCO_10345 or BCPNCO_18235 or BCPNCO_19560 | -
MALONYL-ACPDECARBOX-RXN | H+ + Malonyl-acyl-carrierprotein- => CO2 + Acetyl-ACP | cytosol | 2.3.1.179, 2.3.1.41 | BCPNCO_10345 or BCPNCO_18235 or BCPNCO_19560 | -
Acyl-[acyl-carrier-protein]:malonyl-[acyl-carrier-protein] C-acyltransferase (decarboxylating) | H+ + Malonyl-acyl-carrierprotein- + Acetyl-ACP => CO2 + Acetoacetyl-ACP + ACP | cytosol | 2.3.1.179, 2.3.1.41 | BCPNCO_10345 or BCPNCO_18235 or BCPNCO_18245 or BCPNCO_18260 or BCPNCO_19560 | -

Subsystem: fatty acid elongation -- saturated